Organism: Homo sapiens
Category: Metabolite Pathway / Metabolic

## Reactions and transport
1. NADH + Dihydroxyacetone phosphate + Hydrogen Ion => NAD + Glycerol 3-phosphate; catalyst: Glycerol-3-phosphate dehydrogenase [NAD(+)], cytoplasmic (GPD1)
2. Glycerol 3-phosphate + Erucoyl-CoA => Coenzyme A + LPA(22:1(13Z)/0:0); catalyst: Glycerol-3-phosphate acyltransferase 1, mitochondrial (GPAM)
3. LPA(22:1(13Z)/0:0) + Nervonoyl-CoA => Coenzyme A + PA(22:1(13Z)/24:1(15Z)); catalyst: 1-acyl-sn-glycerol-3-phosphate acyltransferase alpha (AGPAT1)
4. Water + PA(22:1(13Z)/24:1(15Z)) => DG(22:1(13Z)/24:1(15Z)/0:0) + Phosphate; catalyst: Phosphatidate phosphatase LPIN1 (LPIN1)
5. DG(22:1(13Z)/24:1(15Z)/0:0) + Stearidonoyl-CoA => TG(22:1(13Z)/24:1(15Z)/18:4(6Z,9Z,12Z,15Z)) + Coenzyme A; catalyst: Diacylglycerol O-acyltransferase 1 (DGAT1)

## Linked pathways
Glycolysis via Dihydroxyacetone phosphate

## Proteins
Glycerol-3-phosphate acyltransferase 1, mitochondrial (GPAM, Q9HCL2); Glycerol-3-phosphate dehydrogenase [NAD(+)], cytoplasmic (GPD1, P21695); 1-acyl-sn-glycerol-3-phosphate acyltransferase alpha (AGPAT1, Q99943); Diacylglycerol O-acyltransferase 1 (DGAT1, O75907); Phosphatidate phosphatase LPIN1 (LPIN1, Q14693)

## Metabolites
Coenzyme A; DG(22:1(13Z)/24:1(15Z)/0:0); Dihydroxyacetone phosphate; Erucoyl-CoA; Glycerol 3-phosphate; Hydrogen Ion; LPA(22:1(13Z)/0:0); NAD; NADH; Nervonoyl-CoA; PA(22:1(13Z)/24:1(15Z)); Phosphate; Stearidonoyl-CoA; TG(22:1(13Z)/24:1(15Z)/18:4(6Z,9Z,12Z,15Z)); Water

## Summary
A triglyceride (TG, triacylglycerol, TAG, or triacylglyceride) is an ester derived from glycerol and three fatty acids. Triglycerides are the main constituents of body fat in humans and other animals, as well as vegetable fat. They are also present in the blood to enable the bidirectional transference of adipose fat and blood glucose from the liver, and are a major component of human skin oils. (Wikipedia) De novo biosynthesis of triglycerides is also known as the phosphatidic acid pathway, and it is mainly associated with the liver and adipose tissue. All membrane-localized enzymes are coloured dark green in the image. First, dihydroxyacetone phosphate (or glycerone phosphate) from glycolysis is used by the cytosolic enzyme glycerol-3-phosphate dehydrogenase [NAD(+)] to synthesize sn-glycerol 3-phosphate. Second, the mitochondrial outer membrane enzyme glycerol-3-phosphate acyltransferase esterifies an acyl-group to the sn-1 position of sn-glycerol 3-phosphate to form 1-acyl-sn-glycerol 3-phosphate (lysophosphatidic acid or LPA). The next three steps are localized to the endoplasmic reticulum membrane. The enzyme 1-acyl-sn-glycerol-3-phosphate acyltransferase converts LPA into phosphatidic acid (1,2-diacyl-sn-glycerol 3-phosphate) by esterifying an acyl-group to the sn-2 position of the glycerol backbone. Next, magnesium-dependent phosphatidate phosphatase catalyzes the conversion of phosphatidic acid into diacylglycerol. Last, the enzyme diacylglycerol O-acyltransferase synthesizes triacylglycerol from diacylglycerol and a fatty acyl-CoA.

## References
PMID 18238778, PMID 21873652, PMID 16214399, PMID 8944226, PMID 24549054, PMID 7772607, PMID 14702039, PMID 17974005

Pathway: De Novo Triacylglycerol Biosynthesis TG(22:1(13Z)/24:1(15Z)/18:4(6Z,9Z,12Z,15Z)) (SMP0023604, PW024479)